Treg_SpecificModel_matlab (HelikarLab/COMO): Androgen and estrogen synthesis and metabolism
Organism: Homo sapiens
20 reactions and 40 genes.

reaction | equation | compartment | EC | gene rule | PMID
Alcohol Sulfotransferase | 17Alpha-Hydroxypregnenolone + 3'-Phosphoadenylyl Sulfate -> 17Alpha-Hydroxypregnenolone Sulfate + H+ + Adenosine 3,5-Bismonophosphate | cytoplasm | 2.8.2.2 | SULT2B1 | -
3Beta-Hydroxy-Delta5-Steroid Dehydrogenase | 3Beta-Hydroxyandrost-5-En-17-One + NAD+ -> Androst-5-Ene-3,17-Dione + H+ + NADH | cytoplasm | 1.1.1.145 | HSD3B1 or HSD3B2 | -
Steroid Delta-Isomerase | Androst-5-Ene-3,17-Dione + H+ + NAD+ -> Androst-4-Ene-3,17-Dione + NADH | cytoplasm | 5.3.3.1 | HSD3B1 or HSD3B2 | -
3Beta-Hydroxy-Delta5-Steroid Dehydrogenase | 3Beta-Hydroxyandrost-5-En-17-One + NAD+ -> Androst-5-Ene-3,17-Dione + H+ + NADH | endoplasmic_reticulum | 1.1.1.145 | HSD3B1 or HSD3B2 | -
Steroid Delta-Isomerase | Androst-5-Ene-3,17-Dione + H+ + NAD+ -> Androst-4-Ene-3,17-Dione + NADH | endoplasmic_reticulum | 5.3.3.1 | HSD3B1 or HSD3B2 | -
3Beta-Hydroxy-Delta5-Steroid Dehydrogenase | 17Alpha-Hydroxypregnenolone + NAD+ -> Pregn-5-Ene-3,20-Dione-17-Ol + H+ + NADH | cytoplasm | 1.1.1.145 | HSD3B1 or HSD3B2 | -
Steroid Delta-Isomerase | Pregn-5-Ene-3,20-Dione-17-Ol -> 17Alpha-Hydroxyprogesterone | cytoplasm | 5.3.3.1 | HSD3B1 or HSD3B2 | -
3 (Or 17)Alpha-Hydroxysteroid Dehydrogenase | 5Alpha-Androstane-3,17-Dione + H+ + NADH -> Androsterone + NAD+ | cytoplasm | 1.1.1.209, 1.1.1.213, 1.1.1.50 | AKR1C2 or AKR1C1 or AKR1C3 or AKR1C4 | -
3 (Or 17)Alpha-Hydroxysteroid Dehydrogenase | 5Alpha-Androstane-3,17-Dione + H+ + NADPH -> Androsterone + NADP+ | cytoplasm | 1.1.1.209, 1.1.1.213, 1.1.1.50 | AKR1C2 or AKR1C1 or AKR1C3 or AKR1C4 | -
Unspecific Monooxygenase | 2 H+ + Oxygen + Testosterone -> H2O + W Hydroxy Testosterone | cytoplasm | 1.14.14.1 | CYP3A43 or CYP2D6 or CYP3A5 or CYP2C18 or CYP2E1 or CYP2J2 or CYP19A1 or CYP1B1 or CYP2C9 or CYP2C8 or CYP1A1 or CYP1A2 or CYP4B1 or CYP2U1 or CYP3A4 or CYP3A7 or CYP2C19 or CYP2S1 or CYP4F11 or CYP4Z1 or CYP4F12 or CYP4X1 or CYP4F8 or CYP2B6 or CYP2F1 or CYP2A13 or CYP2A7 or CYP2A6 | -
Peroxidase | 17Beta-Estradiol-3,4-Semiquinone + 2 H2O <-> Hydrogen Peroxide + 4-Hydroxyestradiol | cytoplasm | 1.11.1.7, 1.11.1.8, 1.11.2.2 | MPO or TPO or PRDX6 or LPO or EPX | -
Peroxidase | 17Beta-Estradiol-3,4-Semiquinone + 2 H2O <-> Hydrogen Peroxide + 4-Hydroxyestradiol | lysosome | 1.11.1.7, 1.11.1.8, 1.11.2.2 | MPO or TPO or PRDX6 or LPO or EPX | -
Quinine 3-Monooxygenase | Estrone + H+ + NADPH + Oxygen -> 2-Hydroxyestrone + H2O + NADP+ | cytoplasm | 1.14.13.67 | - | -
Catechol O-Methyltransferase | 2-Hydroxyestrone + S-Adenosyl-L-Methionine <-> 2-Methoxyestrone + S-Adenosyl-L-Homocysteine + H+ | cytoplasm | 2.1.1.6 | - | -
Catechol O-Methyltransferase | 2-Hydroxyestradiol + S-Adenosyl-L-Methionine <-> 2-Methoxyestradiol-17Beta + S-Adenosyl-L-Homocysteine + H+ | cytoplasm | 2.1.1.6 | - | -
Quinine 3-Monooxygenase | Estradiol + H+ + NADPH + Oxygen -> H2O + 4-Hydroxyestradiol + NADP+ | cytoplasm | 1.14.13.67 | - | -
Unspecific Monooxygenase | Estrone + H+ + NADPH + Oxygen -> 16Alpha-Hydroxyestrone + H2O + NADP+ | cytoplasm | 1.14.14.1 | - | -
Unspecific Monooxygenase | Estrone + H+ + NADPH + Oxygen -> 16Alpha-Hydroxyestrone + H2O + NADP+ | endoplasmic_reticulum | 1.14.14.1 | CYP1A1 or CYP1A2 or CYP2E1 or CYP3A4 or CYP2C8 or CYP2D6 or CYP2A6 or CYP19A1 or CYP2C9 or CYP4B1 or CYP2B6 or CYP3A5 or CYP2A7 or CYP3A7 or CYP2F1 or CYP2C18 or CYP2J2 or CYP4F8 or CYP1B1 or CYP2A13 or CYP4Z1 or CYP4X1 or CYP2S1 or CYP3A43 or CYP4F11 or CYP4F12 | -
Unspecific Monooxygenase | Estradiol + H+ + NADPH + Oxygen -> 2-Hydroxyestradiol + H2O + NADP+ | cytoplasm | 1.14.14.1 | - | -
3Alpha-Hydroxysteroid 3-Dehydrogenase (Si-Specific) | 5Alpha-Androstane-3Alpha,17Beta-Diol + NADP+ <-> 17Beta-Hydroxy-5Alpha-Androstan-3-One + H+ + NADPH | cytoplasm | 1.1.1.50 | - | -